D-Alanine metabolism in Bifidobacterium angulatum (metagenomic species pangenome msp_1155)
Subsystem of Gut microbiome atlas model msp_1155, a genome-scale metabolic model of Bifidobacterium angulatum (metagenomic species pangenome msp_1155). It holds 3 reactions.
The model file names no subsystems; reactions are grouped by the subsystem or pathway that their identifiers have in BiGG, VMH, KEGG or MetaCyc, so a group may be only a fragment of its pathway.

1. L-Alanine racemase, EC 5.1.1.1
   L-Alanine <=> D-Alanine  (cytosol)

2. D-Alanine:2-oxoglutarate aminotransferase, EC 2.6.1.21
   2-Oxoglutarate + D-Alanine <=> Pyruvate + D-Glutamate  (cytosol)

3. D-AlanineD-Alanine ligase (ADP-forming), EC 6.3.2.4
   ATP + 2 D-Alanine => ADP + Phosphate + H+ + Ala-Ala  (cytosol)